# Nucleotide metabolism - Croceibacter atlanticus
KEGG pathway cat01232
Organism: Croceibacter atlanticus (Prokaryotes > Bacteria > Bacteroidota > Croceibacter)
Projected from a reference pathway through KEGG orthologs, so not all of it need apply to this organism.
Class: Pathway map

## Deoxyribonucleotide biosynthesis, ADP/GDP/CDP/UDP => dATP/dGTP/dCTP/dUTP (module M00053, complete in this genome)
(1) ADP => dADP. dADP + Thioredoxin disulfide + H2O <=> Thioredoxin + ADP (R02017, EC 1.17.4.1). Catalysed by ribonucleoside-diphosphate reductase alpha chain: CA2559_02080; ribonucleoside-diphosphate reductase beta chain: CA2559_02075.
(2) dADP <=> dATP. ATP + dADP <=> ADP + dATP (R01137, EC 2.7.4.6). Catalysed by nucleoside-diphosphate kinase: CA2559_10693.
(3) New starting compound: GDP => dGDP. dGDP + Thioredoxin disulfide + H2O <=> GDP + Thioredoxin (R02019, EC 1.17.4.1). Catalysed by ribonucleoside-diphosphate reductase alpha chain: CA2559_02080; ribonucleoside-diphosphate reductase beta chain: CA2559_02075.
(4) dGDP <=> dGTP. ATP + dGDP <=> ADP + dGTP (R01857, EC 2.7.4.6). Catalysed by nucleoside-diphosphate kinase: CA2559_10693.
(5) New starting compound: CDP => dCDP. dCDP + Thioredoxin disulfide + H2O <=> Thioredoxin + CDP (R02024, EC 1.17.4.1). Catalysed by ribonucleoside-diphosphate reductase alpha chain: CA2559_02080; ribonucleoside-diphosphate reductase beta chain: CA2559_02075.
(6) dCDP <=> dCTP. ATP + dCDP <=> ADP + dCTP (R02326, EC 2.7.4.6). Catalysed by nucleoside-diphosphate kinase: CA2559_10693.
(7) New starting compound: UDP <=> dUDP. dUDP + Thioredoxin disulfide + H2O <=> Thioredoxin + UDP (R02018, EC 1.17.4.1). Catalysed by ribonucleoside-diphosphate reductase alpha chain: CA2559_02080; ribonucleoside-diphosphate reductase beta chain: CA2559_02075.
(8) dUDP <=> dUTP. ATP + dUDP <=> ADP + dUTP (R02331, EC 2.7.4.6). Catalysed by nucleoside-diphosphate kinase: CA2559_10693.

## Guanine ribonucleotide biosynthesis, IMP => GDP,GTP (module M00050, complete in this genome)
(1) IMP => Xanthosine 5'-phosphate. IMP + NAD+ + H2O <=> Xanthosine 5'-phosphate + NADH + H+ (R01130, EC 1.1.1.205). Catalysed by IMP dehydrogenase: CA2559_08496.
(2) Xanthosine 5'-phosphate => GMP. ATP + Xanthosine 5'-phosphate + Ammonia <=> AMP + Diphosphate + GMP (R01230, EC 6.3.5.2). Catalysed by GMP synthase (glutamine-hydrolysing): CA2559_01005. Alternatively: ATP + Xanthosine 5'-phosphate + L-Glutamine + H2O <=> AMP + Diphosphate + GMP + L-Glutamate (R01231, EC 6.3.5.2). Catalysed by GMP synthase (glutamine-hydrolysing): CA2559_01005.
(3) GMP <=> GDP. ATP + GMP <=> ADP + GDP (R00332, EC 2.7.4.8). Catalysed by guanylate kinase: CA2559_02200.
(4) GDP <=> GTP. ATP + GDP <=> ADP + GTP (R00330, EC 2.7.4.6). Catalysed by nucleoside-diphosphate kinase: CA2559_10693.

## Pyrimidine ribonucleotide biosynthesis, UMP => UDP/UTP,CDP/CTP (module M00052, complete in this genome)
(1) UMP <=> UDP. ATP + UMP <=> ADP + UDP (R00158, EC 2.7.4.22). Catalysed by uridylate kinase: CA2559_04055.
(2) UDP <=> UTP. ATP + UDP <=> ADP + UTP (R00156, EC 2.7.4.6). Catalysed by nucleoside-diphosphate kinase: CA2559_10693.
(3) UTP => CTP. ATP + UTP + Ammonia <=> ADP + Orthophosphate + CTP (R00571, EC 6.3.4.2). Catalysed by CTP synthase: CA2559_08471. Alternatively: ATP + UTP + L-Glutamine + H2O <=> ADP + Orthophosphate + CTP + L-Glutamate (R00573, EC 6.3.4.2). Catalysed by CTP synthase: CA2559_08471.
(4) CTP <=> CDP. ATP + CDP <=> ADP + CTP (R00570, EC 2.7.4.6). Catalysed by nucleoside-diphosphate kinase: CA2559_10693.

## Adenine ribonucleotide biosynthesis, IMP => ADP,ATP (module M00049, complete in this genome)
(1) IMP => N6-(1,2-Dicarboxyethyl)-AMP. GTP + IMP + L-Aspartate <=> GDP + Orthophosphate + N6-(1,2-Dicarboxyethyl)-AMP (R01135, EC 6.3.4.4). Catalysed by adenylosuccinate synthase: CA2559_08766.
(2) N6-(1,2-Dicarboxyethyl)-AMP => AMP. N6-(1,2-Dicarboxyethyl)-AMP <=> Fumarate + AMP (R01083, EC 4.3.2.2). Catalysed by adenylosuccinate lyase: CA2559_06215.
(3) AMP <=> ADP. ATP + AMP <=> 2 ADP (R00127, EC 2.7.4.3). Catalysed by adenylate kinase: CA2559_05570.
(4) ADP <=> ATP. ATP + NDP <=> ADP + Nucleoside triphosphate (R00331, EC 2.7.4.6). Catalysed by nucleoside-diphosphate kinase: CA2559_10693.

## Pyrimidine deoxyribonucleotide biosynthesis, UDP => dTTP (module M00938, partly present)
(1) UDP <=> dUDP. Reaction R02018 (CA2559_02080, CA2559_02075), as in step 7 of module M00053.
(2) dUDP <=> dUTP. Reaction R02331 (CA2559_10693), as in step 8 of module M00053.
(3) dUTP => dUMP. dUTP + H2O <=> dUMP + Diphosphate (R02100, EC 3.6.1.23). Catalysed by dUTP diphosphatase: CA2559_03550.
(4) dUMP => dTMP. dUMP + 5,10-Methylenetetrahydrofolate <=> Dihydrofolate + dTMP (R02101, EC 2.1.1.45). Catalysed by thymidylate synthase: CA2559_13308.
(5) dTMP => dTDP. Reaction R02094. No gene is listed for this step.
(6) dTDP <=> dTTP. ATP + dTDP <=> ADP + dTTP (R02093, EC 2.7.4.6). Catalysed by nucleoside-diphosphate kinase: CA2559_10693.

## Guanine ribonucleotide degradation, GMP => Urate (module M00959, partly present)
(1) GMP => Guanosine. GMP + H2O <=> Guanosine + Orthophosphate (R01227, EC 3.1.3.5). Catalysed by 5'/3'-nucleotidase: CA2559_04835; 5'-nucleotidase / UDP-sugar diphosphatase: CA2559_08461.
(2) Guanosine <=> Guanine. Guanosine + Orthophosphate <=> Guanine + alpha-D-Ribose 1-phosphate (R02147, EC 2.4.2.1). Catalysed by purine-nucleoside phosphorylase: CA2559_05020.
(3) Guanine => Xanthine. Reaction R01676. No gene is listed for this step.
(4) Xanthine => Urate. Reaction R02103 or R02107. No gene is listed for this step.

## Further reactions
- IMP => Inosine. IMP + H2O <=> Inosine + Orthophosphate (R01126, EC 3.1.3.5). Catalysed by 5'/3'-nucleotidase: CA2559_04835; 5'-nucleotidase / UDP-sugar diphosphatase: CA2559_08461.
- AMP => Adenosine. AMP + H2O <=> Adenosine + Orthophosphate (R00183, EC 3.1.3.5). Catalysed by 5'/3'-nucleotidase: CA2559_04835; 5'-nucleotidase / UDP-sugar diphosphatase: CA2559_08461.
- Inosine <=> Hypoxanthine. Inosine + Orthophosphate <=> Hypoxanthine + alpha-D-Ribose 1-phosphate (R01863, EC 2.4.2.1). Catalysed by purine-nucleoside phosphorylase: CA2559_05020.
- Adenine <=> AMP. AMP + Diphosphate <=> Adenine + 5-Phospho-alpha-D-ribose 1-diphosphate (R00190, EC 2.4.2.7). Catalysed by adenine phosphoribosyltransferase: CA2559_13598.
- dGTP => Deoxyguanosine. dGTP + H2O <=> Deoxyguanosine + Triphosphate (R01856, EC 3.1.5.1). Catalysed by dGTPase: CA2559_04135.
- dGMP => Deoxyguanosine. dGMP + H2O <=> Deoxyguanosine + Orthophosphate (R01968, EC 3.1.3.5). Catalysed by 5'/3'-nucleotidase: CA2559_04835; 5'-nucleotidase / UDP-sugar diphosphatase: CA2559_08461.
- Deoxyguanosine <=> Guanine. Deoxyguanosine + Orthophosphate <=> Guanine + 2-Deoxy-D-ribose 1-phosphate (R01969, EC 2.4.2.1). Catalysed by purine-nucleoside phosphorylase: CA2559_05020.
- dGMP <=> dGDP. ATP + dGMP <=> ADP + dGDP (R02090, EC 2.7.4.8). Catalysed by guanylate kinase: CA2559_02200.
- Uracil => UMP. UMP + Diphosphate <=> Uracil + 5-Phospho-alpha-D-ribose 1-diphosphate (R00966, EC 2.4.2.9). Catalysed by pyrimidine operon attenuation protein / uracil phosphoribosyltransferase: CA2559_00895, CA2559_10328.
- UMP => Uridine. UMP + H2O <=> Uridine + Orthophosphate (R00963, EC 3.1.3.5). Catalysed by 5'/3'-nucleotidase: CA2559_04835; 5'-nucleotidase / UDP-sugar diphosphatase: CA2559_08461.
- Uridine => UMP. ATP + Uridine <=> ADP + UMP (R00964, EC 2.7.1.48). Catalysed by uridine kinase: CA2559_07150.
- Uridine => UMP. GTP + Uridine <=> GDP + UMP (R00968, EC 2.7.1.48). Catalysed by uridine kinase: CA2559_07150.
- Uridine <=> Uracil. Uridine + Orthophosphate <=> Uracil + alpha-D-Ribose 1-phosphate (R01876, EC 2.4.2.3). Catalysed by uridine phosphorylase: CA2559_10958.
- CMP => Cytidine. CMP + H2O <=> Cytidine + Orthophosphate (R00511, EC 3.1.3.5). Catalysed by 5'/3'-nucleotidase: CA2559_04835; 5'-nucleotidase / UDP-sugar diphosphatase: CA2559_08461.
- Cytidine => CMP. ATP + Cytidine <=> ADP + CMP (R00513, EC 2.7.1.48). Catalysed by uridine kinase: CA2559_07150.
- CMP <=> CDP. ATP + CMP <=> ADP + CDP (R00512, EC 2.7.4.25). Catalysed by CMP/dCMP kinase: CA2559_10343.
- Cytidine => CMP. GTP + Cytidine <=> GDP + CMP (R00517, EC 2.7.1.48). Catalysed by uridine kinase: CA2559_07150.
- Cytidine => Uridine. Cytidine + H2O <=> Uridine + Ammonia (R01878, EC 3.5.4.5). Catalysed by cytidine deaminase: CA2559_05460.
- dCMP => dUMP. dCMP + H2O <=> dUMP + Ammonia (R01663, EC 3.5.4.12). Catalysed by dCMP deaminase: CA2559_04005.
- dUMP => Deoxyuridine. dUMP + H2O <=> Deoxyuridine + Orthophosphate (R02102, EC 3.1.3.5). Catalysed by 5'/3'-nucleotidase: CA2559_04835; 5'-nucleotidase / UDP-sugar diphosphatase: CA2559_08461.
- Deoxyuridine => dUMP. ATP + Deoxyuridine <=> ADP + dUMP (R02099, EC 2.7.1.21). Catalysed by thymidine kinase: CA2559_02415.
- dCMP => Deoxycytidine. dCMP + H2O <=> Deoxycytidine + Orthophosphate (R01664, EC 3.1.3.5). Catalysed by 5'/3'-nucleotidase: CA2559_04835; 5'-nucleotidase / UDP-sugar diphosphatase: CA2559_08461.
- Deoxycytidine => dCMP. ATP + Deoxycytidine <=> ADP + dCMP (R01666, EC 2.7.1.74). Catalysed by deoxyadenosine/deoxycytidine kinase: CA2559_05950.
- dCMP <=> dCDP. ATP + dCMP <=> ADP + dCDP (R01665, EC 2.7.4.25). Catalysed by CMP/dCMP kinase: CA2559_10343.
- Deoxycytidine => Deoxyuridine. Deoxycytidine + H2O <=> Deoxyuridine + Ammonia (R02485, EC 3.5.4.5). Catalysed by cytidine deaminase: CA2559_05460.
- dTMP => Thymidine. dTMP + H2O <=> Thymidine + Orthophosphate (R01569, EC 3.1.3.5). Catalysed by 5'/3'-nucleotidase: CA2559_04835; 5'-nucleotidase / UDP-sugar diphosphatase: CA2559_08461.
- Thymidine => dTMP. ATP + Thymidine <=> ADP + dTMP (R01567, EC 2.7.1.21). Catalysed by thymidine kinase: CA2559_02415.
- dTTP => dTMP. dTTP + H2O <=> dTMP + Diphosphate (R11323, EC 3.6.1.-). Catalysed by nucleoside triphosphate pyrophosphatase: CA2559_12013.
- Adenosine <=> Adenine. Adenosine + Orthophosphate <=> Adenine + alpha-D-Ribose 1-phosphate (R01561, EC 2.4.2.1). Catalysed by purine-nucleoside phosphorylase: CA2559_05020.
- Xanthosine 5'-phosphate => Xanthosine. Xanthosine 5'-phosphate + H2O <=> Xanthosine + Orthophosphate (R02719, EC 3.1.3.5). Catalysed by 5'/3'-nucleotidase: CA2559_04835; 5'-nucleotidase / UDP-sugar diphosphatase: CA2559_08461.
- Xanthosine <=> Xanthine. Xanthosine + Orthophosphate <=> Xanthine + alpha-D-Ribose 1-phosphate (R02297, EC 2.4.2.1). Catalysed by purine-nucleoside phosphorylase: CA2559_05020.
- UTP => UMP. UTP + H2O <=> UMP + Diphosphate (R00662, EC 3.6.1.-). Catalysed by nucleoside triphosphate pyrophosphatase: CA2559_12013.
- CTP => CMP. CTP + H2O <=> CMP + Diphosphate (R00515, EC 3.6.1.-). Catalysed by nucleoside triphosphate pyrophosphatase: CA2559_12013.
- XTP => Xanthosine 5'-phosphate. XTP + H2O <=> Xanthosine 5'-phosphate + Diphosphate (R02720, EC 3.6.1.66). Catalysed by XTP/dITP diphosphohydrolase: CA2559_08816.
- dIDP <=> dITP. ATP + dIDP <=> ADP + dITP (R03530, EC 2.7.4.6). Catalysed by nucleoside-diphosphate kinase: CA2559_10693.
- dITP => 2'-Deoxyinosine 5'-phosphate. dITP + H2O <=> 2'-Deoxyinosine 5'-phosphate + Diphosphate (R03531, EC 3.6.1.66). Catalysed by XTP/dITP diphosphohydrolase: CA2559_08816.
- 2'-Deoxyinosine 5'-phosphate => Deoxyinosine. 2'-Deoxyinosine 5'-phosphate + H2O <=> Deoxyinosine + Orthophosphate (R12958, EC 3.1.3.5). Catalysed by 5'/3'-nucleotidase: CA2559_04835; 5'-nucleotidase / UDP-sugar diphosphatase: CA2559_08461.
- Deoxyinosine <=> Hypoxanthine. Deoxyinosine + Orthophosphate <=> Hypoxanthine + 2-Deoxy-D-ribose 1-phosphate (R02748, EC 2.4.2.1). Catalysed by purine-nucleoside phosphorylase: CA2559_05020.
- IDP <=> ITP. ATP + IDP <=> ADP + ITP (R00722, EC 2.7.4.6). Catalysed by nucleoside-diphosphate kinase: CA2559_10693.
- dAMP <=> dADP. ATP + dAMP <=> ADP + dADP (R01547, EC 2.7.4.3). Catalysed by adenylate kinase: CA2559_05570.
- dAMP => Deoxyadenosine. dAMP + H2O <=> Deoxyadenosine + Orthophosphate (R02088, EC 3.1.3.5). Catalysed by 5'/3'-nucleotidase: CA2559_04835; 5'-nucleotidase / UDP-sugar diphosphatase: CA2559_08461.
- Deoxyadenosine => dAMP. ATP + Deoxyadenosine <=> ADP + dAMP (R02089, EC 2.7.1.76). Catalysed by deoxyadenosine/deoxycytidine kinase: CA2559_05950.
- Deoxyadenosine <=> Adenine. Deoxyadenosine + Orthophosphate <=> Adenine + 2-Deoxy-D-ribose 1-phosphate (R02557, EC 2.4.2.1). Catalysed by purine-nucleoside phosphorylase: CA2559_05020.

## Modules complete in this genome
- Adenine ribonucleotide biosynthesis, IMP => ADP,ATP (M00049)
- Guanine ribonucleotide biosynthesis, IMP => GDP,GTP (M00050)
- Pyrimidine ribonucleotide biosynthesis, UMP => UDP/UTP,CDP/CTP (M00052)
- Deoxyribonucleotide biosynthesis, ADP/GDP/CDP/UDP => dATP/dGTP/dCTP/dUTP (M00053)
